folate transformations I in Isoalcanivorax pacificus
Subsystem of Alcanivorax-pacificus (paromita98/RECONSTRUCTION-OF-GENOME-SCALE-METABOLIC-MODEL), a genome-scale metabolic model of Isoalcanivorax pacificus. It holds 9 reactions and 5 genes.

reaction | equation | compartment | EC | gene rule | PMID
rxn00693_c0: 5-Methyltetrahydrofolate:L-homocysteine S-methyltransferase | Homocysteine + 5-Methyltetrahydrofolate => L-Methionine + Tetrahydrofolate | cytosol | 2.1.1.13 | NZ_CP004387_1_2038803_2035222 | -
rxn00690_c0: Formate:tetrahydrofolate ligase (ADP-forming) | ATP + Formate + Tetrahydrofolate => Phosphate + ADP + 10-Formyltetrahydrofolate | cytosol | 6.3.4.3 | - | -
rxn00691_c0: 10-Formyltetrahydrofolate amidohydrolase | H2O + 10-Formyltetrahydrofolate => H+ + Formate + Tetrahydrofolate | cytosol | 3.5.1.10 | NZ_CP004387_1_2431917_2431069 | -
rxn00692_c0: 5,10-Methylenetetrahydrofolate:glycine hydroxymethyltransferase | H2O + Glycine + 5-10-Methylenetetrahydrofolate <=> L-Serine + Tetrahydrofolate | cytosol | 2.1.2.1 | NZ_CP004387_1_3508353_3507109 | -
rxn15964_c0: 5,10-methylenetetrahydromethanopterin:glycine hydroxymethyltransferase | L-Serine + H4MPT => H2O + Glycine + 5,10-Methylenetetrahydromethanopterin | cytosol | 2.1.2.1 | NZ_CP004387_1_3508353_3507109 | - Closed in the default model.
rxn01211_c0: 5,10-Methenyltetrahydrofolate 5-hydrolase(decyclizing) | H2O + 5-10-Methenyltetrahydrofolate <=> H+ + 10-Formyltetrahydrofolate | cytosol | 3.5.4.9 | NZ_CP004387_1_2198625_2199458 | -
rxn00907_c0: 5,10-methylenetetrahydrofolate:NADP+ oxidoreductase | NADP + 5-10-Methylenetetrahydrofolate <=> NADPH + 5-10-Methenyltetrahydrofolate | cytosol | 1.5.1.5 | NZ_CP004387_1_2198625_2199458 | -
rxn01653_c0: 5-Formyltetrahydrofolate cyclo-ligase (ADP-forming) | ATP + 5-Formyltetrahydrofolate => Phosphate + ADP + 5-10-Methenyltetrahydrofolate | cytosol | 6.3.3.2 | - | -
rxn16206_c0: 5-methyltetrahydropteroyltri-L-glutamate:L-selenohomocysteine Se-methyltransferase | 5-Methyltetrahydropteroyltri-L-glutamate + Selenohomocysteine <=> Tetrahydropteroyltri-L-glutamate + Selenomethionine | cytosol | 2.1.1.14 | NZ_CP004387_1_1457888_1455609 or NZ_CP004387_1_2038803_2035222 | -

Genes: NZ_CP004387_1_2431917_2431069, NZ_CP004387_1_3508353_3507109, NZ_CP004387_1_2038803_2035222, NZ_CP004387_1_2198625_2199458, NZ_CP004387_1_1457888_1455609